# De Novo Triacylglycerol Biosynthesis TG(22:0/i-24:0/i-17:0) (PW163373)

Organism: Bos taurus
Category: Metabolic
Propagated by homology from PW037722

## Summary
A triglyceride (TG, triacylglycerol, TAG, or triacylglyceride) is an ester derived from glycerol and three fatty acids. Triglycerides are the main constituents of body fat in humans and other animals, as well as vegetable fat. They are also present in the blood to enable the bidirectional transference of adipose fat and blood glucose from the liver, and are a major component of human skin oils. (Wikipedia) De novo biosynthesis of triglycerides is also known as the phosphatidic acid pathway, and it is mainly associated with the liver and adipose tissue. All membrane-localized enzymes are coloured dark green in the image. First, dihydroxyacetone phosphate (or glycerone phosphate) from glycolysis is used by the cytosolic enzyme glycerol-3-phosphate dehydrogenase [NAD(+)] to synthesize sn-glycerol 3-phosphate. Second, the mitochondrial outer membrane enzyme glycerol-3-phosphate acyltransferase esterifies an acyl-group to the sn-1 position of sn-glycerol 3-phosphate to form 1-acyl-sn-glycerol 3-phosphate (lysophosphatidic acid or LPA). The next three steps are localized to the endoplasmic reticulum membrane. The enzyme 1-acyl-sn-glycerol-3-phosphate acyltransferase converts LPA into phosphatidic acid (1,2-diacyl-sn-glycerol 3-phosphate) by esterifying an acyl-group to the sn-2 position of the glycerol backbone. Next, magnesium-dependent phosphatidate phosphatase catalyzes the conversion of phosphatidic acid into diacylglycerol. Last, the enzyme diacylglycerol O-acyltransferase synthesizes triacylglycerol from diacylglycerol and a fatty acyl-CoA.

## Reactions among these elements
1. Dihydroxyacetone phosphate + NADH => Glycerol 3-phosphate + NAD; enzyme: Glycerol-3-phosphate dehydrogenase [NAD(+)], cytoplasmic (GPD1)
2. Docosanoyl-CoA + Glycerol 3-phosphate => Coenzyme A + LysoPA(22:0/0:0); enzyme: Glycerol-3-phosphate acyltransferase (GNPAT)
3. LysoPA(22:0/0:0) + Isotetracosanoyl-CoA => Coenzyme A + PA(22:0/i-24:0); enzyme: 1-Acyl-sn-glycerol-3-phosphate acyltransferase (AGPAT1)
4. PA(22:0/i-24:0) + Water => DG(22:0/i-24:0/0:0) + Phosphate; enzyme: Phosphatidate phosphatase
5. DG(22:0/i-24:0/0:0) + Isoheptadecanoyl-CoA => TG(22:0/i-24:0/i-17:0) + Coenzyme A; enzyme: Diacylglycerol O-acyltransferase

## Proteins
Glycerol-3-phosphate dehydrogenase [NAD(+)], cytoplasmic (GPD1, Q5EA88)

## Metabolites
Coenzyme A; DG(22:0/i-24:0/0:0); Dihydroxyacetone phosphate; Docosanoyl-CoA; Glycerol 3-phosphate; Hydrogen Ion; Isoheptadecanoyl-CoA; Isotetracosanoyl-CoA; LysoPA(22:0/0:0); NAD; NADH; PA(22:0/i-24:0); Phosphate; TG(22:0/i-24:0/i-17:0); Water